856.21 (emmamglass/PATHGENN): Monoterpenoid biosynthesis
Organism: Fusobacterium varium
3 reactions and 1 gene.
The model file names no subsystems; reactions are grouped by the subsystem or pathway that their identifiers have in BiGG, VMH, KEGG or MetaCyc, so a group may be only a fragment of its pathway.

reaction | equation | compartment | EC | gene rule | PMID
(-)-Limonene,NADPH:oxygen oxidoreductase (6-hydroxylating) | Limonene + NADPH + O2 + H+ -> (-)-trans-Carveol + H2O + NADP | cytosol | 1.14.13.48 | ag:AAC25032 | -
Carveol Dehydrogenase | NADP + (-)-trans-Carveol <-> Carvol + NADPH + H+ | cytosol | 1.1.1.243 | ag:AAC25032 | -
(-)-Limonene,NADPH:oxygen oxidoreductase (7-hydroxylating) | NADPH + O2 + H+ + Limonene -> Perillyl alcohol + H2O + NADP | cytosol | 1.14.13.49 | ag:AAC25032 | -